# Protein export - Paenibacillus sp. lzh-N1
KEGG pathway plzh03060
Organism: Paenibacillus sp. lzh-N1 (Prokaryotes > Bacteria > Bacilli > Paenibacillus)
Genes are placed on KEGG's reference pathway by orthology. The organism may not use every step.
Only part of this genome's gene assignments is listed here.
Class: Genetic Information Processing > Folding, sorting and degradation

[Genes]
- ffs (C0638_07010): signal recognition particle 4.5S RNA [K01983]
- lepB (C0638_04000): signal peptidase I [K03100; EC 3.4.21.89]
- lepB (C0638_08770): signal peptidase I [K03100; EC 3.4.21.89]
- lepB (C0638_23405): signal peptidase I [K03100; EC 3.4.21.89]
- tatC (C0638_01700): sec-independent protein translocase protein TatC [K03118]
- yajC (C0638_14270): preprotein translocase subunit YajC [K03210]
